# Cardiolipin Biosynthesis CL(20:2(11Z,14Z)/14:0/22:6(4Z,7Z,10Z,13Z,16Z,19Z)/16:0) (SMP0661130)

Organism: Rattus norvegicus
Category: Metabolite Pathway / Metabolic
Propagated by homology from SMP0220597

## Description
Cardiolipin (CL) is an important component of the inner mitochondrial membrane where it constitutes about 20% of the total lipid composition. It is essential for the optimal function of numerous enzymes that are involved in mitochondrial energy metabolism (Wikipedia). Cardiolipin biosynthesis occurs mainly in the mitochondria, but there also exists an alternative synthesis route for CDP-diacylglycerol that takes place in the endoplasmic reticulum. This second route may supplement this pathway. All membrane-localized enzymes are coloured dark green in the image. First, dihydroxyacetone phosphate (or glycerone phosphate) from glycolysis is used by the cytosolic enzyme glycerol-3-phosphate dehydrogenase [NAD(+)] to synthesize sn-glycerol 3-phosphate. Second, the mitochondrial outer membrane enzyme glycerol-3-phosphate acyltransferase esterifies an acyl-group to the sn-1 position of sn-glycerol 3-phosphate to form 1-acyl-sn-glycerol 3-phosphate (lysophosphatidic acid or LPA). Third, the enzyme 1-acyl-sn-glycerol-3-phosphate acyltransferase converts LPA into phosphatidic acid (PA or 1,2-diacyl-sn-glycerol 3-phosphate) by esterifying an acyl-group to the sn-2 position of the glycerol backbone. PA is then transferred to the inner mitochondrial membrane to continue cardiolipin synthesis. Fourth, magnesium-dependent phosphatidate cytidylyltransferase catalyzes the conversion of PA into CDP-diacylglycerol. Fifth, CDP-diacylglycerol--glycerol-3-phosphate 3-phosphatidyltransferase synthesizes phosphatidylglycerophosphate (PGP). Sixth, phosphatidylglycerophosphatase and protein-tyrosine phosphatase dephosphorylates PGP to form phosphatidylglycerol (PG). Last, cardiolipin synthase catalyzes the synthesis of cardiolipin by transferring a phosphatidyl group from a second CDP-diacylglycerol to PG. It requires a divalent metal cation cofactor.

## References
PMID 15057822, PMID 22673903, PMID 15489334, PMID 15632090